# Biosynthesis of amino acids - Afipia carboxidovorans OM5 (Mississippi)
KEGG pathway oca01230
Organism: Afipia carboxidovorans OM5 (Mississippi) (Prokaryotes > Bacteria > Alphaproteobacteria > Afipia)
Derived from the reference map by orthology, which does not show that the pathway is active here.
Class: Pathway map

This map presents a modular architecture of the biosynthesis pathways of twenty amino acids, which may be viewed as consisting of the core part and its extensions. The core part is the KEGG module for conversion of three-carbon compounds from glyceraldehyde-3P to pyruvate, together with the pathways around serine and glycine. This KEGG module is the most conserved one in the KEGG MODULE database and is found in almost all the completely sequenced genomes. The extensions are the pathways containing the reaction modules RM001, RM033, RM032, and RM002 for biosynthesis of branched-chain amino acids (left) and basic amino acids (bottom), and the pathways for biosynthesis of histidine and aromatic amino acids (top right). It is interesting to note that the so-called essential amino acids that cannot be synthesized in human and other organisms generally appear in these extensions. Furthermore, the bottom extension of basic amino acids appears to be most divergent containing multiple pathways for lysine biosynthesis and multiple gene sets for arginine biosynthesis.

Valine/isoleucine biosynthesis, pyruvate => valine / 2-oxobutanoate => isoleucine (module M00019, complete in this genome)
1. Pyruvate => (S)-2-Acetolactate. (S)-2-Acetolactate + CO2 <=> 2 Pyruvate (R00226, EC 2.2.1.6). Catalysed by acetolactate synthase I/II/III large subunit: ilvB (OCAR_5290); acetolactate synthase I/III small subunit: ilvN (OCAR_5291).
2. (S)-2-Acetolactate <=> 3-Hydroxy-3-methyl-2-oxobutanoic acid (R05071, EC 1.1.1.86). Catalysed by ketol-acid reductoisomerase: ilvC (OCAR_5292).
3. 3-Hydroxy-3-methyl-2-oxobutanoic acid => (R)-2,3-Dihydroxy-3-methylbutanoate. (R)-2,3-Dihydroxy-3-methylbutanoate + NADP+ <=> 3-Hydroxy-3-methyl-2-oxobutanoic acid + NADPH + H+ (R04440, EC 1.1.1.86). Catalysed by ketol-acid reductoisomerase: ilvC.
  Alternative to steps 2-3: (S)-2-Acetolactate => (R)-2,3-Dihydroxy-3-methylbutanoate. (R)-2,3-Dihydroxy-3-methylbutanoate + NADP+ <=> (S)-2-Acetolactate + NADPH + H+ (R04439, EC 1.1.1.86). Catalysed by ketol-acid reductoisomerase: ilvC.
4. (R)-2,3-Dihydroxy-3-methylbutanoate => 3-Methyl-2-oxobutanoic acid. (R)-2,3-Dihydroxy-3-methylbutanoate <=> 3-Methyl-2-oxobutanoic acid + H2O (R04441, EC 4.2.1.9). Catalysed by dihydroxy-acid dehydratase: ilvD (OCAR_4462), OCAR_6075, ilvD (OCAR_6278).
5. 3-Methyl-2-oxobutanoic acid <=> L-Valine. L-Valine + 2-Oxoglutarate <=> 3-Methyl-2-oxobutanoic acid + L-Glutamate (R01214, EC 2.6.1.42). Catalysed by branched-chain amino acid aminotransferase: OCAR_5218, ilvE (OCAR_7205).
6. New starting compound: 2-Oxobutanoate => (S)-2-Aceto-2-hydroxybutanoate. Pyruvate + 2-Oxobutanoate <=> (S)-2-Aceto-2-hydroxybutanoate + CO2 (R08648, EC 2.2.1.6). Catalysed by acetolactate synthase I/II/III large subunit: ilvB; acetolactate synthase I/III small subunit: ilvN.
7. (S)-2-Aceto-2-hydroxybutanoate <=> (R)-3-Hydroxy-3-methyl-2-oxopentanoate (R05069, EC 1.1.1.86). Catalysed by ketol-acid reductoisomerase: ilvC.
8. (R)-3-Hydroxy-3-methyl-2-oxopentanoate => (R)-2,3-Dihydroxy-3-methylpentanoate. (R)-2,3-Dihydroxy-3-methylpentanoate + NADP+ <=> (R)-3-Hydroxy-3-methyl-2-oxopentanoate + NADPH + H+ (R05068, EC 1.1.1.86). Catalysed by ketol-acid reductoisomerase: ilvC.
9. (R)-2,3-Dihydroxy-3-methylpentanoate => (S)-3-Methyl-2-oxopentanoic acid. (R)-2,3-Dihydroxy-3-methylpentanoate <=> (S)-3-Methyl-2-oxopentanoic acid + H2O (R05070, EC 4.2.1.9). Catalysed by dihydroxy-acid dehydratase: ilvD, OCAR_6075.
10. (S)-3-Methyl-2-oxopentanoic acid <=> L-Isoleucine. L-Isoleucine + 2-Oxoglutarate <=> (S)-3-Methyl-2-oxopentanoic acid + L-Glutamate (R02199, EC 2.6.1.42). Catalysed by branched-chain amino acid aminotransferase: OCAR_5218, ilvE.

Lysine biosynthesis, succinyl-DAP pathway, aspartate => lysine (module M00016, complete in this genome)
1. L-Aspartate => 4-Phospho-L-aspartate. ATP + L-Aspartate <=> ADP + 4-Phospho-L-aspartate (R00480, EC 2.7.2.4). Catalysed by aspartate kinase: OCAR_4095.
2. 4-Phospho-L-aspartate => L-Aspartate 4-semialdehyde. L-Aspartate 4-semialdehyde + Orthophosphate + NADP+ <=> 4-Phospho-L-aspartate + NADPH + H+ (R02291, EC 1.2.1.11). Catalysed by aspartate-semialdehyde dehydrogenase: asd (OCAR_4279).
3. L-Aspartate 4-semialdehyde => (2S,4S)-4-Hydroxy-2,3,4,5-tetrahydrodipicolinate. L-Aspartate 4-semialdehyde + Pyruvate <=> (2S,4S)-4-Hydroxy-2,3,4,5-tetrahydrodipicolinate + H2O (R10147, EC 4.3.3.7). Catalysed by 4-hydroxy-tetrahydrodipicolinate synthase: OCAR_4172, OCAR_5719, dapA (OCAR_5830).
4. (2S,4S)-4-Hydroxy-2,3,4,5-tetrahydrodipicolinate => 2,3,4,5-Tetrahydrodipicolinate. 2,3,4,5-Tetrahydrodipicolinate + NAD+ + H2O <=> (2S,4S)-4-Hydroxy-2,3,4,5-tetrahydrodipicolinate + NADH + H+ (R04198, EC 1.17.1.8). Catalysed by 4-hydroxy-tetrahydrodipicolinate reductase: dapB (OCAR_4422). Alternatively: 2,3,4,5-Tetrahydrodipicolinate + NADP+ + H2O <=> (2S,4S)-4-Hydroxy-2,3,4,5-tetrahydrodipicolinate + NADPH + H+ (R04199, EC 1.17.1.8). Catalysed by 4-hydroxy-tetrahydrodipicolinate reductase: dapB.
5. 2,3,4,5-Tetrahydrodipicolinate => N-Succinyl-2-L-amino-6-oxoheptanedioate. Succinyl-CoA + 2,3,4,5-Tetrahydrodipicolinate + H2O <=> CoA + N-Succinyl-2-L-amino-6-oxoheptanedioate (R04365, EC 2.3.1.117). Catalysed by 2,3,4,5-tetrahydropyridine-2,6-dicarboxylate N-succinyltransferase: dapD (OCAR_7535).
6. N-Succinyl-2-L-amino-6-oxoheptanedioate => N-Succinyl-LL-2,6-diaminoheptanedioate. N-Succinyl-LL-2,6-diaminoheptanedioate + 2-Oxoglutarate <=> N-Succinyl-2-L-amino-6-oxoheptanedioate + L-Glutamate (R04475, EC 2.6.1.17). Catalysed by acetylornithine/N-succinyldiaminopimelate aminotransferase: argD (OCAR_4654); N-succinyldiaminopimelate aminotransferase: OCAR_6505.
7. N-Succinyl-LL-2,6-diaminoheptanedioate => LL-2,6-Diaminoheptanedioate. N-Succinyl-LL-2,6-diaminoheptanedioate + H2O <=> Succinate + LL-2,6-Diaminoheptanedioate (R02734, EC 3.5.1.18). Catalysed by succinyl-diaminopimelate desuccinylase: OCAR_7356, dapE (OCAR_7536).
8. LL-2,6-Diaminoheptanedioate <=> meso-2,6-Diaminoheptanedioate (R02735, EC 5.1.1.7). Catalysed by diaminopimelate epimerase: dapF (OCAR_4263).
9. meso-2,6-Diaminoheptanedioate => L-Lysine. meso-2,6-Diaminoheptanedioate <=> L-Lysine + CO2 (R00451, EC 4.1.1.20). Catalysed by diaminopimelate decarboxylase: lysA (OCAR_4762).

Histidine biosynthesis, PRPP => histidine (module M00026, complete in this genome)
1. 5-Phospho-alpha-D-ribose 1-diphosphate => 1-(5-Phospho-D-ribosyl)-ATP. 1-(5-Phospho-D-ribosyl)-ATP + Diphosphate <=> ATP + 5-Phospho-alpha-D-ribose 1-diphosphate (R01071, EC 2.4.2.17). Catalysed by ATP phosphoribosyltransferase: OCAR_7263; ATP phosphoribosyltransferase regulatory subunit: OCAR_7262.
2. 1-(5-Phospho-D-ribosyl)-ATP => Phosphoribosyl-AMP. 1-(5-Phospho-D-ribosyl)-ATP + H2O <=> Phosphoribosyl-AMP + Diphosphate (R04035, EC 3.6.1.31). Catalysed by phosphoribosyl-ATP pyrophosphohydrolase: hisE (OCAR_4400), OCAR_7373.
3. Phosphoribosyl-AMP => 5-(5-Phospho-D-ribosylaminoformimino)-1-(5-phosphoribosyl)-imidazole-4-carboxamide. Phosphoribosyl-AMP + H2O <=> 5-(5-Phospho-D-ribosylaminoformimino)-1-(5-phosphoribosyl)-imidazole-4-carboxamide (R04037, EC 3.5.4.19). Catalysed by phosphoribosyl-AMP cyclohydrolase: OCAR_5625.
4. 5-(5-Phospho-D-ribosylaminoformimino)-1-(5-phosphoribosyl)-imidazole-4-carboxamide <=> N-(5'-Phospho-D-1'-ribulosylformimino)-5-amino-1-(5''-phospho-D-ribosyl)-4-imidazolecarboxamide (R04640, EC 5.3.1.16). Catalysed by phosphoribosylformimino-5-aminoimidazole carboxamide ribotide isomerase: hisA (OCAR_4398).
5. N-(5'-Phospho-D-1'-ribulosylformimino)-5-amino-1-(5''-phospho-D-ribosyl)-4-imidazolecarboxamide => D-erythro-1-(Imidazol-4-yl)glycerol 3-phosphate. N-(5'-Phospho-D-1'-ribulosylformimino)-5-amino-1-(5''-phospho-D-ribosyl)-4-imidazolecarboxamide + L-Glutamine <=> D-erythro-1-(Imidazol-4-yl)glycerol 3-phosphate + 1-(5'-Phosphoribosyl)-5-amino-4-imidazolecarboxamide + L-Glutamate (R04558, EC 4.3.2.10). Catalysed by imidazole glycerol-phosphate synthase subunit HisF: hisF (OCAR_4399); imidazole glycerol-phosphate synthase subunit HisH: hisH (OCAR_4397).
6. D-erythro-1-(Imidazol-4-yl)glycerol 3-phosphate => 3-(Imidazol-4-yl)-2-oxopropyl phosphate. D-erythro-1-(Imidazol-4-yl)glycerol 3-phosphate <=> 3-(Imidazol-4-yl)-2-oxopropyl phosphate + H2O (R03457, EC 4.2.1.19). Catalysed by imidazoleglycerol-phosphate dehydratase: hisB (OCAR_4395).
7. 3-(Imidazol-4-yl)-2-oxopropyl phosphate => L-Histidinol phosphate. L-Histidinol phosphate + 2-Oxoglutarate <=> 3-(Imidazol-4-yl)-2-oxopropyl phosphate + L-Glutamate (R03243, EC 2.6.1.9). Catalysed by histidinol-phosphate aminotransferase: hisC (OCAR_4773).
8. L-Histidinol phosphate => L-Histidinol. L-Histidinol phosphate + H2O <=> L-Histidinol + Orthophosphate (R03013, EC 3.1.3.15). Catalysed by histidinol-phosphatase: OCAR_4947.
9. L-Histidinol => L-Histidinal. L-Histidinol + NAD+ <=> L-Histidinal + NADH + H+ (R03012, EC 1.1.1.23). Catalysed by histidinol dehydrogenase: hisD (OCAR_4730).
10. L-Histidinal => L-Histidine. L-Histidinal + H2O + NAD+ <=> L-Histidine + NADH + H+ (R01163, EC 1.1.1.23). Catalysed by histidinol dehydrogenase: hisD.

Shikimate pathway, phosphoenolpyruvate + erythrose-4P => chorismate (module M00022, complete in this genome)
1. Phosphoenolpyruvate + D-Erythrose 4-phosphate => 2-Dehydro-3-deoxy-D-arabino-heptonate 7-phosphate. Phosphoenolpyruvate + D-Erythrose 4-phosphate + H2O <=> 2-Dehydro-3-deoxy-D-arabino-heptonate 7-phosphate + Orthophosphate (R01826, EC 2.5.1.54). Catalysed by 3-deoxy-7-phosphoheptulonate synthase: OCAR_6523.
2. 2-Dehydro-3-deoxy-D-arabino-heptonate 7-phosphate => 3-Dehydroquinate. 2-Dehydro-3-deoxy-D-arabino-heptonate 7-phosphate <=> 3-Dehydroquinate + Orthophosphate (R03083, EC 4.2.3.4). Catalysed by 3-dehydroquinate synthase: aroB (OCAR_4075).
3. 3-Dehydroquinate => 3-Dehydroshikimate. 3-Dehydroquinate <=> 3-Dehydroshikimate + H2O (R03084, EC 4.2.1.10). Catalysed by 3-dehydroquinate dehydratase II: aroQ (OCAR_5981).
4. 3-Dehydroshikimate => Shikimate. Shikimate + NADP+ <=> 3-Dehydroshikimate + NADPH + H+ (R02413, EC 1.1.1.25). Catalysed by shikimate dehydrogenase: aroE (OCAR_7169).
5. Shikimate => Shikimate 3-phosphate. ATP + Shikimate <=> ADP + Shikimate 3-phosphate (R02412, EC 2.7.1.71). Catalysed by shikimate kinase: aroK (OCAR_4076).
6. Shikimate 3-phosphate => 5-O-(1-Carboxyvinyl)-3-phosphoshikimate. Phosphoenolpyruvate + Shikimate 3-phosphate <=> Orthophosphate + 5-O-(1-Carboxyvinyl)-3-phosphoshikimate (R03460, EC 2.5.1.19). Catalysed by 3-phosphoshikimate 1-carboxyvinyltransferase: aroA (OCAR_4467).
7. 5-O-(1-Carboxyvinyl)-3-phosphoshikimate => Chorismate. 5-O-(1-Carboxyvinyl)-3-phosphoshikimate <=> Chorismate + Orthophosphate (R01714, EC 4.2.3.5). Catalysed by chorismate synthase: aroC (OCAR_6901).

Tryptophan biosynthesis, chorismate => tryptophan (module M00023, complete in this genome)
1. Chorismate => Anthranilate. Chorismate + Ammonia <=> Anthranilate + Pyruvate + H2O (R00985, EC 4.1.3.27). Catalysed by anthranilate synthase: OCAR_6993. Alternatively: Chorismate + L-Glutamine <=> Anthranilate + Pyruvate + L-Glutamate (R00986, EC 4.1.3.27). Catalysed by anthranilate synthase: OCAR_6993.
2. Anthranilate => N-(5-Phospho-D-ribosyl)anthranilate. N-(5-Phospho-D-ribosyl)anthranilate + Diphosphate <=> Anthranilate + 5-Phospho-alpha-D-ribose 1-diphosphate (R01073, EC 2.4.2.18). Catalysed by anthranilate phosphoribosyltransferase: trpD (OCAR_6304).
3. N-(5-Phospho-D-ribosyl)anthranilate <=> 1-(2-Carboxyphenylamino)-1-deoxy-D-ribulose 5-phosphate (R03509, EC 5.3.1.24). Catalysed by phosphoribosylanthranilate isomerase: trpF (OCAR_4476).
4. 1-(2-Carboxyphenylamino)-1-deoxy-D-ribulose 5-phosphate => Indoleglycerol phosphate. 1-(2-Carboxyphenylamino)-1-deoxy-D-ribulose 5-phosphate <=> Indoleglycerol phosphate + CO2 + H2O (R03508, EC 4.1.1.48). Catalysed by indole-3-glycerol phosphate synthase: trpC (OCAR_6305).
5. Indoleglycerol phosphate => L-Tryptophan. L-Serine + Indoleglycerol phosphate <=> L-Tryptophan + D-Glyceraldehyde 3-phosphate + H2O (R02722, EC 4.2.1.20). Catalysed by tryptophan synthase alpha chain: trpA (OCAR_4478); tryptophan synthase beta chain: trpB (OCAR_4477).

Glycolysis, core module involving three-carbon compounds (module M00002, complete in this genome)
1. Glycerone phosphate <=> D-Glyceraldehyde 3-phosphate. D-Glyceraldehyde 3-phosphate <=> Glycerone phosphate (R01015, EC 5.3.1.1). Catalysed by triosephosphate isomerase (TIM): tpiA (OCAR_6302).
2. D-Glyceraldehyde 3-phosphate <=> 3-Phospho-D-glyceroyl phosphate. D-Glyceraldehyde 3-phosphate + Orthophosphate + NAD+ <=> 3-Phospho-D-glyceroyl phosphate + NADH + H+ (R01061, EC 1.2.1.12). Catalysed by glyceraldehyde 3-phosphate dehydrogenase (phosphorylating): gap (OCAR_7311).
3. 3-Phospho-D-glyceroyl phosphate <=> 3-Phospho-D-glycerate. ATP + 3-Phospho-D-glycerate <=> ADP + 3-Phospho-D-glyceroyl phosphate (R01512, EC 2.7.2.3). Catalysed by phosphoglycerate kinase: pgk (OCAR_7312).
4. 3-Phospho-D-glycerate <=> 2-Phospho-D-glycerate. 2-Phospho-D-glycerate <=> 3-Phospho-D-glycerate (R01518, EC 5.4.2.11). Catalysed by 2,3-bisphosphoglycerate-dependent phosphoglycerate mutase: OCAR_4423.
5. 2-Phospho-D-glycerate <=> Phosphoenolpyruvate. 2-Phospho-D-glycerate <=> Phosphoenolpyruvate + H2O (R00658, EC 4.2.1.11). Catalysed by enolase 1/2/3: eno (OCAR_6292).
6. Phosphoenolpyruvate => Pyruvate. ATP + Pyruvate <=> ADP + Phosphoenolpyruvate (R00200, EC 2.7.1.40). Catalysed by pyruvate kinase: pyk (OCAR_5083), pyk (OCAR_6558).

Threonine biosynthesis, aspartate => homoserine => threonine (module M00018, complete in this genome)
1. L-Aspartate => 4-Phospho-L-aspartate. Reaction R00480 (OCAR_4095), as in step 1 of module M00016.
2. 4-Phospho-L-aspartate => L-Aspartate 4-semialdehyde. Reaction R02291 (asd), as in step 2 of module M00016.
3. L-Aspartate 4-semialdehyde => L-Homoserine. L-Homoserine + NAD+ <=> L-Aspartate 4-semialdehyde + NADH + H+ (R01773, EC 1.1.1.3). Catalysed by homoserine dehydrogenase: OCAR_6016. Alternatively: L-Homoserine + NADP+ <=> L-Aspartate 4-semialdehyde + NADPH + H+ (R01775, EC 1.1.1.3). Catalysed by homoserine dehydrogenase: OCAR_6016.
4. L-Homoserine => O-Phospho-L-homoserine. ATP + L-Homoserine <=> ADP + O-Phospho-L-homoserine (R01771, EC 2.7.1.39). Catalysed by homoserine kinase type II: thrB (OCAR_7330).
5. O-Phospho-L-homoserine => L-Threonine. O-Phospho-L-homoserine + H2O <=> L-Threonine + Orthophosphate (R01466, EC 4.2.3.1). Catalysed by threonine synthase: thrC (OCAR_4693).

Ornithine biosynthesis, glutamate => ornithine (module M00028, complete in this genome)
1. L-Glutamate => N-Acetyl-L-glutamate. Acetyl-CoA + L-Glutamate <=> CoA + N-Acetyl-L-glutamate (R00259, EC 2.3.1.1). Catalysed by glutamate N-acetyltransferase / amino-acid N-acetyltransferase: argJ (OCAR_4085).
2. N-Acetyl-L-glutamate => N-Acetyl-L-glutamate 5-phosphate. ATP + N-Acetyl-L-glutamate <=> ADP + N-Acetyl-L-glutamate 5-phosphate (R02649, EC 2.7.2.8). Catalysed by acetylglutamate kinase: argB (OCAR_7533).
3. N-Acetyl-L-glutamate 5-phosphate => N-Acetyl-L-glutamate 5-semialdehyde. N-Acetyl-L-glutamate 5-semialdehyde + Orthophosphate + NADP+ <=> N-Acetyl-L-glutamate 5-phosphate + NADPH + H+ (R03443, EC 1.2.1.38). Catalysed by N-acetyl-gamma-glutamyl-phosphate reductase: argC (OCAR_6010).
4. N-Acetyl-L-glutamate 5-semialdehyde => N-Acetylornithine. N-Acetylornithine + 2-Oxoglutarate <=> N-Acetyl-L-glutamate 5-semialdehyde + L-Glutamate (R02283, EC 2.6.1.11). Catalysed by acetylornithine/N-succinyldiaminopimelate aminotransferase: argD.
5. N-Acetylornithine => L-Ornithine. N-Acetylornithine + L-Glutamate <=> L-Ornithine + N-Acetyl-L-glutamate (R02282, EC 2.3.1.35). Catalysed by glutamate N-acetyltransferase / amino-acid N-acetyltransferase: argJ.

Pentose phosphate pathway, non-oxidative phase, fructose-6P => ribose-5P (module M00007, complete in this genome)
1. D-Fructose 6-phosphate + D-Glyceraldehyde 3-phosphate <=> D-Erythrose 4-phosphate + D-Xylulose 5-phosphate (R01067, EC 2.2.1.1). Catalysed by transketolase: tkt (OCAR_5071), tkt (OCAR_7310).
2. D-Erythrose 4-phosphate + D-Fructose 6-phosphate <=> Sedoheptulose 7-phosphate + D-Glyceraldehyde 3-phosphate. Sedoheptulose 7-phosphate + D-Glyceraldehyde 3-phosphate <=> D-Erythrose 4-phosphate + D-Fructose 6-phosphate (R08575, EC 2.2.1.2). Catalysed by transaldolase / glucose-6-phosphate isomerase: OCAR_5070.
3. Sedoheptulose 7-phosphate + D-Glyceraldehyde 3-phosphate <=> D-Ribose 5-phosphate + D-Xylulose 5-phosphate (R01641, EC 2.2.1.1). Catalysed by transketolase: tkt.
4. D-Xylulose 5-phosphate <=> D-Ribulose 5-phosphate. D-Ribulose 5-phosphate <=> D-Xylulose 5-phosphate (R01529, EC 5.1.3.1). Catalysed by ribulose-phosphate 3-epimerase: rpe (OCAR_5463).
5. D-Ribulose 5-phosphate <=> D-Ribose 5-phosphate. D-Ribose 5-phosphate <=> D-Ribulose 5-phosphate (R01056, EC 5.3.1.6). Catalysed by ribose 5-phosphate isomerase A: rpiA (OCAR_6529).

Serine biosynthesis, glycerate-3P => serine (module M00020, complete in this genome)
1. 3-Phospho-D-glycerate <=> 3-Phosphonooxypyruvate. 3-Phospho-D-glycerate + NAD+ <=> 3-Phosphonooxypyruvate + NADH + H+ (R01513, EC 1.1.1.95). Catalysed by D-3-phosphoglycerate dehydrogenase / 2-oxoglutarate reductase: serA (OCAR_7157).
2. 3-Phosphonooxypyruvate <=> O-Phospho-L-serine. O-Phospho-L-serine + 2-Oxoglutarate <=> 3-Phosphonooxypyruvate + L-Glutamate (R04173, EC 2.6.1.52). Catalysed by phosphoserine aminotransferase: OCAR_7158.
3. O-Phospho-L-serine => L-Serine. O-Phospho-L-serine + H2O <=> L-Serine + Orthophosphate (R00582, EC 3.1.3.3). Catalysed by phosphoserine phosphatase: serB (OCAR_5282).

Citrate cycle, first carbon oxidation, oxaloacetate => 2-oxoglutarate (module M00010, complete in this genome)
1. Oxaloacetate + Acetyl-CoA => Citrate. Citrate + CoA <=> Acetyl-CoA + H2O + Oxaloacetate (R00351, EC 2.3.3.1, 2.3.3.5). Catalysed by citrate synthase: gltA (OCAR_5971); 2-methylcitrate synthase: OCAR_7075.
2. Citrate => Isocitrate. Citrate <=> cis-Aconitate + H2O (R01325, EC 4.2.1.3). Catalysed by aconitate hydratase: acnA (OCAR_4571). Then: Isocitrate <=> cis-Aconitate + H2O (R01900, EC 4.2.1.3). Catalysed by aconitate hydratase: acnA. Alternatively: Citrate <=> Isocitrate (R01324, EC 4.2.1.3). Catalysed by aconitate hydratase: acnA.
3. Isocitrate => 2-Oxoglutarate. Isocitrate + NADP+ <=> Oxalosuccinate + NADPH + H+ (R01899, EC 1.1.1.42). Catalysed by isocitrate dehydrogenase: OCAR_5440. Then: Oxalosuccinate <=> 2-Oxoglutarate + CO2 (R00268, EC 1.1.1.42). Catalysed by isocitrate dehydrogenase: OCAR_5440. Alternatively: Isocitrate + NADP+ <=> 2-Oxoglutarate + CO2 + NADPH + H+ (R00267, EC 1.1.1.42). Catalysed by isocitrate dehydrogenase: OCAR_5440.

Proline biosynthesis, glutamate => proline (module M00015, complete in this genome)
1. L-Glutamate => L-Glutamyl 5-phosphate. ATP + L-Glutamate <=> ADP + L-Glutamyl 5-phosphate (R00239, EC 2.7.2.11). Catalysed by glutamate 5-kinase: proB (OCAR_4606).
2. L-Glutamyl 5-phosphate => L-Glutamate 5-semialdehyde. L-Glutamate 5-semialdehyde + Orthophosphate + NADP+ <=> L-Glutamyl 5-phosphate + NADPH + H+ (R03313, EC 1.2.1.41). Catalysed by glutamate-5-semialdehyde dehydrogenase: proA (OCAR_4605).
3. L-Glutamate 5-semialdehyde => (S)-1-Pyrroline-5-carboxylate. L-Glutamate 5-semialdehyde <=> (S)-1-Pyrroline-5-carboxylate + H2O (R03314). Non-enzymatic.
4. (S)-1-Pyrroline-5-carboxylate => L-Proline. L-Proline + NADP+ <=> (S)-1-Pyrroline-5-carboxylate + NADPH + H+ (R01251, EC 1.5.1.2). Catalysed by pyrroline-5-carboxylate reductase: proC (OCAR_7200).

Arginine biosynthesis, ornithine => arginine (module M00844, complete in this genome)
1. Carbamoyl phosphate + L-Ornithine => L-Citrulline. Carbamoyl phosphate + L-Ornithine <=> Orthophosphate + L-Citrulline (R01398, EC 2.1.3.3). Catalysed by ornithine carbamoyltransferase: argF (OCAR_4655).
2. L-Citrulline + L-Aspartate => N-(L-Arginino)succinate. ATP + L-Citrulline + L-Aspartate <=> AMP + Diphosphate + N-(L-Arginino)succinate (R01954, EC 6.3.4.5). Catalysed by argininosuccinate synthase: argG (OCAR_4294).
3. N-(L-Arginino)succinate => L-Arginine + Fumarate. N-(L-Arginino)succinate <=> Fumarate + L-Arginine (R01086, EC 4.3.2.1). Catalysed by argininosuccinate lyase: argH (OCAR_4760).

Cysteine biosynthesis, serine => cysteine (module M00021, complete in this genome)
1. L-Serine => O-Acetyl-L-serine. L-Serine + Acetyl-CoA <=> O-Acetyl-L-serine + CoA (R00586, EC 2.3.1.30). Catalysed by serine O-acetyltransferase: OCAR_5518.
2. O-Acetyl-L-serine + Hydrogen sulfide => L-Cysteine. O-Acetyl-L-serine + Hydrogen sulfide <=> L-Cysteine + Acetate (R00897, EC 2.5.1.47). Catalysed by cysteine synthase: OCAR_6061, cysK (OCAR_6225).

Methionine biosynthesis, aspartate => homoserine => methionine (module M00017, partly present)
1. L-Aspartate => 4-Phospho-L-aspartate. Reaction R00480 (OCAR_4095), as in step 1 of module M00016.
2. 4-Phospho-L-aspartate => L-Aspartate 4-semialdehyde. Reaction R02291 (asd), as in step 2 of module M00016.
3. L-Aspartate 4-semialdehyde => L-Homoserine. Reaction R01773 (OCAR_6016), as in step 3 of module M00018. Alternatively: Reaction R01775 (OCAR_6016), as in step 3 of module M00018.
4. L-Homoserine => O-Succinyl-L-homoserine. Succinyl-CoA + L-Homoserine <=> CoA + O-Succinyl-L-homoserine (R01777, EC 2.3.1.46). Catalysed by homoserine O-acetyltransferase/O-succinyltransferase: metX (OCAR_4776), OCAR_7038.
5. O-Succinyl-L-homoserine => L-Cystathionine. Reaction R03260. No gene is listed for this step.
6. From the product of step 3: L-Homoserine => O-Phospho-L-homoserine. Reaction R01771 (thrB), as in step 4 of module M00018.
7. O-Phospho-L-homoserine => L-Cystathionine. Reaction R13363. No gene is listed for this step.
8. L-Cystathionine => L-Homocysteine. L-Cystathionine + H2O <=> L-Homocysteine + Ammonia + Pyruvate (R01286, EC 4.4.1.13). Catalysed by cysteine-S-conjugate beta-lyase: metC (OCAR_6055).
9. L-Homocysteine => L-Methionine. 5-Methyltetrahydrofolate + L-Homocysteine <=> Tetrahydrofolate + L-Methionine (R00946, EC 2.1.1.13). Catalysed by 5-methyltetrahydrofolate--homocysteine methyltransferase: metH (OCAR_7439). Alternatively: 5-Methyltetrahydropteroyltri-L-glutamate + L-Homocysteine <=> Tetrahydropteroyltri-L-glutamate + L-Methionine (R04405, EC 2.1.1.14). Catalysed by 5-methyltetrahydropteroyltriglutamate--homocysteine methyltransferase: metE (OCAR_6751), OCAR_7462.

Isoleucine biosynthesis, pyruvate => 2-oxobutanoate (module M00535, partly present)
1. Pyruvate => (R)-2-Methylmalate. Reaction R07399. No gene is listed for this step.
2. (R)-2-Methylmalate => 2-Methylmaleate. (R)-2-Methylmalate <=> 2-Methylmaleate + H2O (R03896, EC 4.2.1.35). Catalysed by 3-isopropylmalate/(R)-2-methylmalate dehydratase large subunit: leuC (OCAR_4273); 3-isopropylmalate/(R)-2-methylmalate dehydratase small subunit: leuD (OCAR_4276).
3. 2-Methylmaleate => D-erythro-3-Methylmalate. 2-Methylmaleate + H2O <=> D-erythro-3-Methylmalate (R03898, EC 4.2.1.35). Catalysed by 3-isopropylmalate/(R)-2-methylmalate dehydratase large subunit: leuC; 3-isopropylmalate/(R)-2-methylmalate dehydratase small subunit: leuD.
4. D-erythro-3-Methylmalate => 2-Oxobutanoate. 2-Oxobutanoate + CO2 + NADH + H+ <=> D-erythro-3-Methylmalate + NAD+ (R00994, EC 1.1.1.85). Catalysed by 3-isopropylmalate dehydrogenase: leuB (OCAR_4283).

Further reactions
  L-Threonine => 2-Oxobutanoate. L-Threonine <=> 2-Oxobutanoate + Ammonia (R00996, EC 4.3.1.19). Catalysed by threonine dehydratase: OCAR_5347.
  L-Methionine => S-Adenosyl-L-methionine. Orthophosphate + Diphosphate + S-Adenosyl-L-methionine <=> ATP + L-Methionine + H2O (R00177, EC 2.5.1.6). Catalysed by S-adenosylmethionine synthetase: metK (OCAR_5319).
  S-Adenosyl-L-homocysteine => S-Ribosyl-L-homocysteine. S-Adenosyl-L-homocysteine + H2O <=> S-Ribosyl-L-homocysteine + Adenine (R00194, EC 3.2.2.9). Catalysed by adenosylhomocysteine nucleosidase: OCAR_7537.
  D-Fructose 1,6-bisphosphate <=> D-Glyceraldehyde 3-phosphate. D-Fructose 1,6-bisphosphate <=> Glycerone phosphate + D-Glyceraldehyde 3-phosphate (R01068, EC 4.1.2.13). Catalysed by fructose-bisphosphate aldolase, class I: OCAR_7313.
  Prephenate => Phenylpyruvate. Prephenate <=> Phenylpyruvate + H2O + CO2 (R01373, EC 4.2.1.51). Catalysed by prephenate dehydratase: OCAR_7436.
  Phenylpyruvate => L-Phenylalanine. L-Phenylalanine + 2-Oxoglutarate <=> Phenylpyruvate + L-Glutamate (R00694, EC 2.6.1.1, 2.6.1.9). Catalysed by aspartate aminotransferase: OCAR_7173; histidinol-phosphate aminotransferase: hisC.
  Prephenate => 3-(4-Hydroxyphenyl)pyruvate. Prephenate + NAD+ <=> 3-(4-Hydroxyphenyl)pyruvate + CO2 + NADH + H+ (R01728, EC 1.3.1.12). Catalysed by cyclohexadieny/prephenate dehydrogenase: OCAR_4772.
  3-(4-Hydroxyphenyl)pyruvate => L-Tyrosine. L-Tyrosine + 2-Oxoglutarate <=> 3-(4-Hydroxyphenyl)pyruvate + L-Glutamate (R00734, EC 2.6.1.1, 2.6.1.9). Catalysed by aspartate aminotransferase: OCAR_7173; histidinol-phosphate aminotransferase: hisC.
  L-Arogenate => L-Tyrosine. L-Arogenate + NAD+ <=> L-Tyrosine + CO2 + NADH + H+ (R00732, EC 1.3.1.43). Catalysed by cyclohexadieny/prephenate dehydrogenase: OCAR_4772.
  L-Arogenate => L-Phenylalanine. L-Arogenate <=> L-Phenylalanine + H2O + CO2 (R00691, EC 4.2.1.51). Catalysed by prephenate dehydratase: OCAR_7436.
  D-Ribose 5-phosphate => 5-Phospho-alpha-D-ribose 1-diphosphate. ATP + D-Ribose 5-phosphate <=> AMP + 5-Phospho-alpha-D-ribose 1-diphosphate (R01049, EC 2.7.6.1). Catalysed by ribose-phosphate pyrophosphokinase: OCAR_7197.
  3-Methyl-2-oxobutanoic acid => alpha-Isopropylmalate. alpha-Isopropylmalate + CoA <=> Acetyl-CoA + 3-Methyl-2-oxobutanoic acid + H2O (R01213, EC 2.3.3.13). Catalysed by 2-isopropylmalate synthase: leuA (OCAR_5296), OCAR_6516.
  alpha-Isopropylmalate => (2R,3S)-3-Isopropylmalate. (2R,3S)-3-Isopropylmalate <=> alpha-Isopropylmalate (R10170, EC 4.2.1.33). Catalysed by 3-isopropylmalate/(R)-2-methylmalate dehydratase large subunit: leuC; 3-isopropylmalate/(R)-2-methylmalate dehydratase small subunit: leuD.
  (2R,3S)-3-Isopropylmalate => 4-Methyl-2-oxopentanoate. (2R,3S)-3-Isopropylmalate + NAD+ <=> 4-Methyl-2-oxopentanoate + CO2 + NADH + H+ (R10052, EC 1.1.1.85). Catalysed by 3-isopropylmalate dehydrogenase: leuB.
  L-Aspartate <=> Oxaloacetate. L-Aspartate + 2-Oxoglutarate <=> Oxaloacetate + L-Glutamate (R00355, EC 2.6.1.1). Catalysed by aspartate aminotransferase: OCAR_7173.
  L-Aspartate => L-Asparagine. ATP + L-Aspartate + L-Glutamine + H2O <=> AMP + Diphosphate + L-Asparagine + L-Glutamate (R00578, EC 6.3.5.4). Catalysed by asparagine synthase (glutamine-hydrolysing): OCAR_7488.
  L-Glutamate => L-Glutamine. ATP + L-Glutamate + Ammonia <=> ADP + Orthophosphate + L-Glutamine (R00253, EC 6.3.1.2). Catalysed by glutamine synthetase: glnA (OCAR_5901).
  L-Glutamine => L-Glutamate. 2 L-Glutamate + NADP+ <=> L-Glutamine + 2-Oxoglutarate + NADPH + H+ (R00114, EC 1.4.1.13). Catalysed by glutamate synthase (NADPH) large chain: OCAR_4939; glutamate synthase (NADPH) small chain: OCAR_4938.
  Glycine <=> L-Serine. 5,10-Methylenetetrahydrofolate + Glycine + H2O <=> Tetrahydrofolate + L-Serine (R00945, EC 2.1.2.1). Catalysed by glycine hydroxymethyltransferase: glyA (OCAR_5860).
  L-Serine => Pyruvate. L-Serine <=> Pyruvate + Ammonia (R00220, EC 4.3.1.19). Catalysed by threonine dehydratase: OCAR_5347.
  (S)-1-Pyrroline-5-carboxylate => L-Proline. L-Proline + NAD+ <=> (S)-1-Pyrroline-5-carboxylate + NADH + H+ (R01248, EC 1.5.1.2). Catalysed by pyrroline-5-carboxylate reductase: proC.
  O-Phospho-L-serine => L-Cysteine. O-Phospho-L-serine + Hydrogen sulfide <=> L-Cysteine + Orthophosphate (R07274, EC 2.5.1.47). Catalysed by cysteine synthase: OCAR_6061, cysK.
  L-Histidinol => L-Histidine. L-Histidinol + 2 NAD+ + H2O <=> L-Histidine + 2 NADH + 2 H+ (R01158, EC 1.1.1.23). Catalysed by histidinol dehydrogenase: hisD.
  L-Leucine <=> 4-Methyl-2-oxopentanoate. L-Leucine + 2-Oxoglutarate <=> 4-Methyl-2-oxopentanoate + L-Glutamate (R01090, EC 2.6.1.42). Catalysed by branched-chain amino acid aminotransferase: OCAR_5218, ilvE.

Modules complete in this genome
  Valine/isoleucine biosynthesis, pyruvate => valine / 2-oxobutanoate => isoleucine (M00019)
  Serine biosynthesis, glycerate-3P => serine (M00020)
  Cysteine biosynthesis, serine => cysteine (M00021)
  Shikimate pathway, phosphoenolpyruvate + erythrose-4P => chorismate (M00022)
  Tryptophan biosynthesis, chorismate => tryptophan (M00023)
  Histidine biosynthesis, PRPP => histidine (M00026)
  Ornithine biosynthesis, glutamate => ornithine (M00028)
  Citrate cycle, first carbon oxidation, oxaloacetate => 2-oxoglutarate (M00010)
  Glycolysis, core module involving three-carbon compounds (M00002)
  PRPP biosynthesis, ribose-5P => PRPP (M00005)
  Pentose phosphate pathway, non-oxidative phase, fructose-6P => ribose-5P (M00007)
  Proline biosynthesis, glutamate => proline (M00015)
  Lysine biosynthesis, succinyl-DAP pathway, aspartate => lysine (M00016)
  Threonine biosynthesis, aspartate => homoserine => threonine (M00018)
  Isoleucine biosynthesis, threonine => 2-oxobutanoate => isoleucine (M00570)
  Leucine biosynthesis, 2-oxoisovalerate => 2-oxoisocaproate (M00432)
  Arginine biosynthesis, ornithine => arginine (M00844)
